One subsystem of 1287066.3 (emmamglass/Bacterial_Pathogens_GENRE_Database), a genome-scale metabolic model of Enterococcus faecalis DENG1: 7 reactions and 5 genes.
The model file names no subsystems; reactions are grouped by the subsystem or pathway that their identifiers have in BiGG, VMH, KEGG or MetaCyc, so a group may be only a fragment of its pathway.
Gene identifiers with a prefix, such as hpaz:K756_11830, appear to be sequence matches in KEGG and can belong to other species.

1. (5-Glutamyl)-peptide:amino-acid 5-glutamyltransferase, EC 2.3.2.2
   R-S-Glutathione + H2O ⇌ R-S-Cysteinylglycine + L-Glutamate  (cytosol)
   Genes: hpaz:K756_11830

2. Glutathione Gamma-Glutamylaminopeptidase, EC 2.3.2.2, 3.4.19.13
   H2O + GSH ⇌ L-Glutamate + Cys-Gly  (cytosol)
   Genes: hpaz:K756_11830

3. Gamma-Glutamylcysteine Synthetase, EC 6.3.2.2
   ATP + L-Glutamate + L-Cysteine → gamma-Glutamylcysteine + ADP + Phosphate + H+  (cytosol)
   Genes: efi:OG1RF_12357

4. Glutathione:L-Amino-Acid 5-Glutamyltransferase, EC 2.3.2.2
   L-Amino acid + GSH ⇌ (5-L-Glutamyl)-L-amino acid + Cys-Gly  (cytosol)
   Genes: hpaz:K756_11830

5. L-cysteinylglycine dipeptidase, EC 3.4.11.1, 3.4.11.2, 3.4.11.23
   H2O + Cys-Gly ⇌ Glycine + L-Cysteine  (cytosol)
   Genes: tav:G4V39_07670

6. Cytosol Aminopeptidase, EC 3.4.11.1, 3.4.11.2, 3.4.11.23
   H2O + R-S-Cysteinylglycine ⇌ R-S-Alanine + Glycine  (cytosol)
   Genes: tav:G4V39_07670

7. Glutathione Reductase (Nadph), EC 1.6.4.2, 1.8.1.7
   Oxidized glutathione + NADPH + H+ ⇌ NADP + 2 GSH  (cytosol)
   Genes: efa:EF3270 or llm:llmg_2331

Genes: hpaz:K756_11830, efa:EF3270, llm:llmg_2331, efi:OG1RF_12357, tav:G4V39_07670

Subsystem: Glutathione metabolism